# Cardiolipin Biosynthesis CL(16:0/18:0/18:0/18:1(11Z)) (SMP0011728, PW012586)

Organism: Saccharomyces cerevisiae
Category: Metabolite Pathway / Metabolic

## Description
The biosynthesis of cardiolipin (CL) begins in the endoplasmic reticulum. Glycerone phosphate interacts with an NADPH resulting in the release of NADP and glycerol 3-phosphate. Glycerol 3-phosphate reacts with glycerol-3-phosphate O-acyltransferase resulting in the release of 1-acyl-sn-glycerol 3-phosphate (lysophosphatidic acid or LysoPA). The resulting compound reacts with an acyl-CoA via lysophosphatidate acyltransferase, resulting in the release of a phosphatidic acid (PA or 1,2-diacyl-sn-glycerol 3-phosphate). Phosphatidic acid is transported to the mitochondrial outer membrane. Once in, it gets transported into the mitochondrial inner membrane. The phosphatidic acid reacts with cytidine triphosphate through a phosphatidate cytidyltransferase resulting in the release of a CDP-diacylglycerol (CDP-DG). The resulting compound reacts with a glycerol 3-phosphate through a CDP-diacylglycerol-glycerol-3-phosphate 3-phosphatidyltransferase resulting in the release of cytidine monophosphate and phosphatidylglycerophosphate (PGP). PGP reacts with phosphatidylglycerophosphatase GEP4 resulting in the release of phosphatidylglycerol (PG). PG reacts with a CDP-DG through a cardiolipin synthase resulting in the release of CL and cytidine monophosphate. Cardiolipin remodelling begins with the removal of an acyl chain to form 1-monolysocardiolipin (1-MLCL) via the lipase Cld1p. This is followed by the enzyme Taz1p transferring an acyl chain from a phospholipid (e.g. phosphatidylcholine) to reform cardiolipin.

## Proteins
Glycerol-3-phosphate O-acyltransferase 2 (GPT2, P36148); Glycerol-3-phosphate O-acyltransferase 1 (SCT1, P32784); acyl-CoA:lyso-phospholipid acyltransferase (ALE1, Q08548); Probable 1-acyl-sn-glycerol-3-phosphate acyltransferase (SLC1, P33333); Lipase 4 (TGL4, P36165); Lysophosphatidic acid:oleoyl-CoA acyltransferase 1 (LOA1, Q06508); Lipase 5 (TGL5, Q12043); CDP-diacylglycerol--glycerol-3-phosphate 3-phosphatidyltransferase (PGS1, P25578); Phosphatidate cytidylyltransferase, mitochondrial (TAM41, P53230); Phosphatidylglycerophosphatase GEP4, mitochondrial (GEP4, P38812); Protein UPS1, mitochondrial (UPS1, Q05776); Mitochondrial distribution and morphology protein 34 (MDM34, P53083); Phosphatidate cytidylyltransferase (CDS1, P38221); Mitochondrial distribution and morphology protein 35 (MDM35, O60200); Maintenance of mitochondrial morphology protein 1 (MMM1, P41800); Mitochondrial distribution and morphology protein 10 (MDM10, P18409); Mitochondrial distribution and morphology protein 12 (MDM12, Q92328); Cardiolipin synthase (CMP-forming) (CRD1, Q07560); lipase Cldp1 (CENPK1137D_3078, N1P9W4); transacylase Taz1p (CENPK1137D_1833, N1NWI7)

## Metabolites
(2E)-Hexadecenoyl-CoA; 1-MLCL(0:0/16:0/18:0/18:0); 1-palmitoylglycerol 3-phosphate; 2-MLCL(16:0/18:0/18:0/0:0); CDP-DG(16:0/18:0); CDP-DG(18:0/18:1(11Z)); CL(16:0/18:0/18:0/18:1(11Z)); Coenzyme A; Cytidine monophosphate; Cytidine triphosphate; Glycerol 3-phosphate; Glycerone phosphate; Hydrogen Ion; NADP; NADPH; PA(16:0/18:0); PG(16:0/18:0); PGP(16:0/18:0); Palmityl-CoA; Phosphate; Pyrophosphate; Water

## Reactions and transport
1. Hydrogen Ion + Glycerone phosphate + NADPH => NADP + Glycerol 3-phosphate
2. (2E)-Hexadecenoyl-CoA + Glycerol 3-phosphate => Coenzyme A + 1-palmitoylglycerol 3-phosphate; catalyst: Glycerol-3-phosphate O-acyltransferase (GPT2, SCT1)
3. Palmityl-CoA + 1-palmitoylglycerol 3-phosphate => Coenzyme A + PA(16:0/18:0); catalyst: oleoyl-CoA: lysophosphatidate acyltransferase (LOA1, ALE1, TGL4, SLC1, TGL5)
4. Transport: PA(16:0/18:0) [Mitochondrial Outer Membrane] => PA(16:0/18:0) [Inner Membrane]; transporter: Ups1/Mdm35p heterodimer (UPS1, MDM35)
5. Transport: PA(16:0/18:0) [Endoplasmic Reticulum] => PA(16:0/18:0) [Mitochondrial Outer Membrane]; transporter: ERMES COMPLEX (MMM1, MDM12, MDM10, MDM34)
6. PA(16:0/18:0) + Cytidine triphosphate + Hydrogen Ion => CDP-DG(16:0/18:0) + Pyrophosphate; catalyst: Phosphatidate cytidylyltransferase (CDS1, TAM41); EC 2.7.7.41
7. CDP-DG(16:0/18:0) + Glycerol 3-phosphate => Cytidine monophosphate + Hydrogen Ion + PGP(16:0/18:0); catalyst: CDP-diacylglycerol--glycerol-3-phosphate 3-phosphatidyltransferase (PGS1); EC 2.7.8.5
8. Water + PGP(16:0/18:0) => PG(16:0/18:0) + Phosphate; catalyst: Phosphatidylglycerophosphatase GEP4, mitochondrial (GEP4); EC 3.1.3.27
9. PG(16:0/18:0) + CDP-DG(18:0/18:1(11Z)) => Cytidine monophosphate + Hydrogen Ion + CL(16:0/18:0/18:0/18:1(11Z)); catalyst: Cardiolipin synthase (CMP-forming) (CRD1); EC 2.7.8.41
10. CL(16:0/18:0/18:0/18:1(11Z)) => CL(16:0/18:0/18:0/18:1(11Z)) (the change is not specified)
11. CL(16:0/18:0/18:0/18:1(11Z)) => 1-MLCL(0:0/16:0/18:0/18:0); catalyst: lipase Cldp1 (CENPK1137D_3078)
12. 1-MLCL(0:0/16:0/18:0/18:0) => 2-MLCL(16:0/18:0/18:0/0:0)
13. 2-MLCL(16:0/18:0/18:0/0:0) => 2-MLCL(16:0/18:0/18:0/0:0) (the change is not specified)
14. 2-MLCL(16:0/18:0/18:0/0:0) => CL(16:0/18:0/18:0/18:1(11Z)); catalyst: transacylase Taz1p (CENPK1137D_1833)

## References
PMID 24184646, PMID 8196651, PMID 7961476, PMID 15210723, PMID 7476212, PMID 8789261, PMID 9169874, PMID 11544256, PMID 8196765, PMID 24374639, PMID 7608137, PMID 1332308, PMID 8972579